A KEGG organism pathway
Organism: Erwinia sp. LJJL01 (Prokaryotes > Bacteria > Enterobacteria > Erwinia)
Derived from the reference map by orthology, which does not show that the pathway is active here.
Only part of this genome's gene assignments is listed here. (part 2 of 4)

Reaction sequence 24 (genes listed for only part of it):
(8) 6-(Hydroxymethyl)-7,8-dihydropterin <=> 6-Hydroxymethyl-7,8-dihydropterin diphosphate. ATP + 6-(Hydroxymethyl)-7,8-dihydropterin <=> AMP + 6-Hydroxymethyl-7,8-dihydropterin diphosphate (R03503, EC 2.7.6.3). Catalysed by 2-amino-4-hydroxy-6-hydroxymethyldihydropteridine diphosphokinase: folK (ACLI4M_14115).
(9) From the product of step 7: 6-(Hydroxymethyl)-7,8-dihydropterin <=> Dihydropteroate. 6-(Hydroxymethyl)-7,8-dihydropterin + 4-Aminobenzoate <=> Dihydropteroate + H2O (R03066, EC 2.5.1.15). Catalysed by dihydropteroate synthase: folP (ACLI4M_07130).
(10) From the product of step 8: 6-Hydroxymethyl-7,8-dihydropterin diphosphate <=> Dihydropteroate. 6-Hydroxymethyl-7,8-dihydropterin diphosphate + 4-Aminobenzoate <=> Diphosphate + Dihydropteroate (R03067, EC 2.5.1.15). Catalysed by dihydropteroate synthase: folP.
(11) Dihydropteroate <=> Dihydrofolate. Reaction R02237.
(12) Dihydrofolate <=> Tetrahydrofolate. Tetrahydrofolate + NAD+ <=> Dihydrofolate + NADH + H+ (R00936, EC 1.5.1.3). Catalysed by dihydrofolate reductase: folA (ACLI4M_13540). Alternatively: Tetrahydrofolate + NADP+ <=> Dihydrofolate + NADPH + H+ (R00939, EC 1.5.1.3). Catalysed by dihydrofolate reductase: folA.

Reaction sequence 25 (genes listed for only part of it):
(1) 5-Phospho-alpha-D-ribose 1-diphosphate + L-Glutamine <=> 5-Phosphoribosylamine. 5-Phosphoribosylamine + Diphosphate + L-Glutamate <=> L-Glutamine + 5-Phospho-alpha-D-ribose 1-diphosphate + H2O (R01072, EC 2.4.2.14). Catalysed by amidophosphoribosyltransferase: purF (ACLI4M_02380).
(2) 5-Phosphoribosylamine <=> 5'-Phosphoribosylglycinamide. Reaction R04144.
(3) 5'-Phosphoribosylglycinamide <=> 5'-Phosphoribosyl-N-formylglycinamide. Reaction R04325 or R06974.
(4) 5'-Phosphoribosyl-N-formylglycinamide <=> 2-(Formamido)-N1-(5'-phosphoribosyl)acetamidine. ATP + 5'-Phosphoribosyl-N-formylglycinamide + L-Glutamine + H2O <=> ADP + Orthophosphate + 2-(Formamido)-N1-(5'-phosphoribosyl)acetamidine + L-Glutamate (R04463, EC 6.3.5.3). Catalysed by phosphoribosylformylglycinamidine synthase: purL (ACLI4M_03625).
(5) 2-(Formamido)-N1-(5'-phosphoribosyl)acetamidine <=> Aminoimidazole ribotide. ATP + 2-(Formamido)-N1-(5'-phosphoribosyl)acetamidine <=> ADP + Orthophosphate + Aminoimidazole ribotide (R04208, EC 6.3.3.1). Catalysed by phosphoribosylformylglycinamidine cyclo-ligase: purM (ACLI4M_03320).
(6) Aminoimidazole ribotide <=> 5-Carboxyamino-1-(5-phospho-D-ribosyl)imidazole. ATP + Aminoimidazole ribotide + HCO3- <=> ADP + Orthophosphate + 5-Carboxyamino-1-(5-phospho-D-ribosyl)imidazole (R07404, EC 6.3.4.18). Catalysed by 5-(carboxyamino)imidazole ribonucleotide synthase: purK (ACLI4M_15610).
(7) 5-Carboxyamino-1-(5-phospho-D-ribosyl)imidazole <=> 1-(5-Phospho-D-ribosyl)-5-amino-4-imidazolecarboxylate. Reaction R07405.
(8) 1-(5-Phospho-D-ribosyl)-5-amino-4-imidazolecarboxylate <=> 1-(5'-Phosphoribosyl)-5-amino-4-(N-succinocarboxamide)-imidazole. Reaction R04591.
(9) 1-(5'-Phosphoribosyl)-5-amino-4-(N-succinocarboxamide)-imidazole <=> 1-(5'-Phosphoribosyl)-5-amino-4-imidazolecarboxamide. 1-(5'-Phosphoribosyl)-5-amino-4-(N-succinocarboxamide)-imidazole <=> Fumarate + 1-(5'-Phosphoribosyl)-5-amino-4-imidazolecarboxamide (R04559, EC 4.3.2.2). Catalysed by adenylosuccinate lyase: purB.
(10) 1-(5'-Phosphoribosyl)-5-amino-4-imidazolecarboxamide <=> 1-(5'-Phosphoribosyl)-5-formamido-4-imidazolecarboxamide. 10-Formyltetrahydrofolate + 1-(5'-Phosphoribosyl)-5-amino-4-imidazolecarboxamide <=> Tetrahydrofolate + 1-(5'-Phosphoribosyl)-5-formamido-4-imidazolecarboxamide (R04560, EC 2.1.2.3). Catalysed by phosphoribosylaminoimidazolecarboxamide formyltransferase / IMP cyclohydrolase: purH (ACLI4M_11070).
(11) 1-(5'-Phosphoribosyl)-5-formamido-4-imidazolecarboxamide <=> IMP. IMP + H2O <=> 1-(5'-Phosphoribosyl)-5-formamido-4-imidazolecarboxamide (R01127, EC 3.5.4.10). Catalysed by phosphoribosylaminoimidazolecarboxamide formyltransferase / IMP cyclohydrolase: purH.

Reaction sequence 26 (genes listed for only part of it):
(1) UDP-N-acetyl-alpha-D-glucosamine <=> UDP-3-O-(3-hydroxytetradecanoyl)-N-acetylglucosamine. (3R)-3-Hydroxytetradecanoyl-[acyl-carrier protein] + UDP-N-acetyl-alpha-D-glucosamine <=> Acyl-carrier protein + UDP-3-O-(3-hydroxytetradecanoyl)-N-acetylglucosamine (R04567, EC 2.3.1.129). Catalysed by UDP-N-acetylglucosamine acyltransferase: lpxA (ACLI4M_14305).
(2) UDP-3-O-(3-hydroxytetradecanoyl)-N-acetylglucosamine <=> UDP-3-O-(3-hydroxytetradecanoyl)-D-glucosamine. UDP-3-O-(3-hydroxytetradecanoyl)-N-acetylglucosamine + H2O <=> UDP-3-O-(3-hydroxytetradecanoyl)-D-glucosamine + Acetate (R04587, EC 3.5.1.108). Catalysed by UDP-3-O-[3-hydroxymyristoyl] N-acetylglucosamine deacetylase: lpxC (ACLI4M_13740).
(3) UDP-3-O-(3-hydroxytetradecanoyl)-D-glucosamine <=> UDP-2,3-bis(3-hydroxytetradecanoyl)glucosamine. Reaction R04550.
(4) UDP-2,3-bis(3-hydroxytetradecanoyl)glucosamine <=> Lipid X. Reaction R04549.
(5) UDP-2,3-bis(3-hydroxytetradecanoyl)glucosamine + Lipid X <=> Lipid A disaccharide. UDP-2,3-bis(3-hydroxytetradecanoyl)glucosamine + Lipid X <=> UDP + Lipid A disaccharide (R04606, EC 2.4.1.182). Catalysed by lipid-A-disaccharide synthase: lpxB (ACLI4M_14310).
(6) Lipid A disaccharide <=> 2,3,2'3'-Tetrakis(3-hydroxytetradecanoyl)-D-glucosaminyl-1,6-beta-D-glucosamine 1,4'-bisphosphate. ATP + Lipid A disaccharide <=> ADP + 2,3,2'3'-Tetrakis(3-hydroxytetradecanoyl)-D-glucosaminyl-1,6-beta-D-glucosamine 1,4'-bisphosphate (R04657, EC 2.7.1.130). Catalysed by tetraacyldisaccharide 4'-kinase: lpxK (ACLI4M_17295).
(7) 2,3,2'3'-Tetrakis(3-hydroxytetradecanoyl)-D-glucosaminyl-1,6-beta-D-glucosamine 1,4'-bisphosphate <=> 3-Deoxy-D-manno-octulosonyl-lipid IV(A). 2,3,2'3'-Tetrakis(3-hydroxytetradecanoyl)-D-glucosaminyl-1,6-beta-D-glucosamine 1,4'-bisphosphate + CMP-3-deoxy-D-manno-octulosonate <=> 3-Deoxy-D-manno-octulosonyl-lipid IV(A) + CMP (R04658, EC 2.4.99.12). Catalysed by 3-deoxy-D-manno-octulosonic-acid transferase: waaA (ACLI4M_10040).
(8) 3-Deoxy-D-manno-octulosonyl-lipid IV(A) <=> KDO2-lipid IVA. 3-Deoxy-D-manno-octulosonyl-lipid IV(A) + CMP-3-deoxy-D-manno-octulosonate <=> KDO2-lipid IVA + CMP (R05074, EC 2.4.99.13). Catalysed by 3-deoxy-D-manno-octulosonic-acid transferase: waaA.
(9) KDO2-lipid IVA <=> Lauroyl-KDO2-lipid IV(A). Reaction R05146.
(10) Lauroyl-KDO2-lipid IV(A) <=> KDO2-lipid A. Tetradecanoyl-[acp] + Lauroyl-KDO2-lipid IV(A) <=> KDO2-lipid A + Acyl-carrier protein (R05075, EC 2.3.1.243). Catalysed by lauroyl-Kdo2-lipid IVA myristoyltransferase: lpxM (ACLI4M_19405).

Reaction sequence 27 (genes listed for only part of it):
(1) L-Aspartate <=> 4-Phospho-L-aspartate. Reaction R00480 (lysC, thrA), as in step 1 of reaction sequence 2.
(2) 4-Phospho-L-aspartate <=> L-Aspartate 4-semialdehyde. Reaction R02291 (asd), as in step 2 of reaction sequence 2.
(3) L-Aspartate 4-semialdehyde <=> L-Homoserine. L-Homoserine + NAD+ <=> L-Aspartate 4-semialdehyde + NADH + H+ (R01773, EC 1.1.1.3). Catalysed by bifunctional aspartokinase / homoserine dehydrogenase 1: thrA. Alternatively: L-Homoserine + NADP+ <=> L-Aspartate 4-semialdehyde + NADPH + H+ (R01775, EC 1.1.1.3). Catalysed by bifunctional aspartokinase / homoserine dehydrogenase 1: thrA.
(4) L-Homoserine <=> O-Succinyl-L-homoserine. Reaction R01777.
(5) O-Succinyl-L-homoserine <=> L-Cystathionine. O-Succinyl-L-homoserine + L-Cysteine <=> L-Cystathionine + Succinate (R03260, EC 2.5.1.48). Catalysed by cystathionine gamma-synthase: metB (ACLI4M_10345).
(6) From the product of step 3: L-Homoserine <=> O-Phospho-L-homoserine. ATP + L-Homoserine <=> ADP + O-Phospho-L-homoserine (R01771, EC 2.7.1.39). Catalysed by homoserine kinase: thrB (ACLI4M_13420).
(7) O-Phospho-L-homoserine <=> L-Cystathionine. Reaction R13363.
(8) L-Cystathionine <=> L-Homocysteine. L-Cystathionine + H2O <=> L-Homocysteine + Ammonia + Pyruvate (R01286, EC 4.4.1.13). Catalysed by cysteine-S-conjugate beta-lyase: metC (ACLI4M_06135).
(9) L-Homocysteine <=> L-Methionine. Reaction R00946 or R04405.

Reaction sequence 28 (genes listed for only part of it):
(1) L-Glutamyl-tRNA(Glu) <=> (S)-4-Amino-5-oxopentanoate. Reaction R04109 (hemA), as in step 2 of reaction sequence 20.
(2) (S)-4-Amino-5-oxopentanoate <=> 5-Aminolevulinate. Reaction R02272.
(3) 5-Aminolevulinate <=> Porphobilinogen. Reaction R00036 (hemB), as in step 4 of reaction sequence 20.
(4) Porphobilinogen <=> Hydroxymethylbilane. Reaction R00084 (hemC), as in step 5 of reaction sequence 20.
(5) Hydroxymethylbilane <=> Uroporphyrinogen III. Reaction R03165 (hemD), as in step 6 of reaction sequence 20.
(6) Uroporphyrinogen III <=> Precorrin 2. 2 S-Adenosyl-L-methionine + Uroporphyrinogen III <=> 2 S-Adenosyl-L-homocysteine + Precorrin 2 (R03194, EC 2.1.1.107). Catalysed by uroporphyrin-III C-methyltransferase / precorrin-2 dehydrogenase / sirohydrochlorin ferrochelatase: cysG (ACLI4M_04810); uroporphyrin-III C-methyltransferase: hemX (ACLI4M_10655).
(7) Precorrin 2 <=> Sirohydrochlorin. Precorrin 2 + NAD+ <=> Sirohydrochlorin + NADH + H+ (R03947, EC 1.3.1.76). Catalysed by uroporphyrin-III C-methyltransferase / precorrin-2 dehydrogenase / sirohydrochlorin ferrochelatase: cysG.
(8) Sirohydrochlorin <=> Siroheme. Siroheme + 2 H+ <=> Fe2+ + Sirohydrochlorin (R02864, EC 4.99.1.4). Catalysed by uroporphyrin-III C-methyltransferase / precorrin-2 dehydrogenase / sirohydrochlorin ferrochelatase: cysG.

Reaction sequence 29 (genes listed for only part of it):
(1) L-Glutamate <=> N-Acetyl-L-glutamate. Reaction R00259 (argA), as in step 1 of reaction sequence 6.
(2) N-Acetyl-L-glutamate <=> N-Acetyl-L-glutamate 5-phosphate. Reaction R02649 (argB), as in step 2 of reaction sequence 6.
(3) N-Acetyl-L-glutamate 5-phosphate <=> N-Acetyl-L-glutamate 5-semialdehyde. Reaction R03443 (argC), as in step 3 of reaction sequence 6.
(4) N-Acetyl-L-glutamate 5-semialdehyde <=> N-Acetylornithine. Reaction R02283 (argD), as in step 4 of reaction sequence 6.
(5) N-Acetylornithine + Carbamoyl phosphate <=> N-Acetyl-L-citrulline. Reaction R07245.
(6) N-Acetyl-L-citrulline <=> L-Citrulline. N-Acetyl-L-citrulline + H2O <=> Acetate + L-Citrulline (R09107, EC 3.5.1.16). Catalysed by acetylornithine deacetylase: argE.
(7) L-Citrulline + L-Aspartate <=> N-(L-Arginino)succinate. Reaction R01954.
(8) N-(L-Arginino)succinate <=> L-Arginine + Fumarate. N-(L-Arginino)succinate <=> Fumarate + L-Arginine (R01086, EC 4.3.2.1). Catalysed by argininosuccinate lyase: argH (ACLI4M_10380).

Reaction sequence 30 (genes listed for only part of it):
(1) D-Erythrose 4-phosphate <=> 4-Phospho-D-erythronate. D-Erythrose 4-phosphate + NAD+ + H2O <=> 4-Phospho-D-erythronate + NADH + H+ (R01825, EC 1.2.1.72). Catalysed by D-erythrose 4-phosphate dehydrogenase: epd (ACLI4M_05390).
(2) 4-Phospho-D-erythronate <=> 2-Oxo-3-hydroxy-4-phosphobutanoate. Reaction R04210.
(3) 2-Oxo-3-hydroxy-4-phosphobutanoate <=> O-Phospho-4-hydroxy-L-threonine. O-Phospho-4-hydroxy-L-threonine + 2-Oxoglutarate <=> 2-Oxo-3-hydroxy-4-phosphobutanoate + L-Glutamate (R05085, EC 2.6.1.52). Catalysed by phosphoserine aminotransferase: serC (ACLI4M_17260).
(4) O-Phospho-4-hydroxy-L-threonine <=> 2-Amino-3-oxo-4-phosphonooxybutyrate. O-Phospho-4-hydroxy-L-threonine + NAD+ <=> 2-Amino-3-oxo-4-phosphonooxybutyrate + NADH + H+ (R05681, EC 1.1.1.262). Catalysed by 4-hydroxythreonine-4-phosphate dehydrogenase: pdxA (ACLI4M_13560).
(5) 2-Amino-3-oxo-4-phosphonooxybutyrate <=> 3-Amino-2-oxopropyl phosphate. 2-Amino-3-oxo-4-phosphonooxybutyrate <=> 3-Amino-2-oxopropyl phosphate + CO2 (R07406, EC 1.1.1.262). Catalysed by 4-hydroxythreonine-4-phosphate dehydrogenase: pdxA.
(6) 3-Amino-2-oxopropyl phosphate <=> Pyridoxine phosphate. Reaction R05838.
(7) Pyridoxine phosphate <=> Pyridoxal phosphate. Pyridoxine phosphate + Oxygen <=> Hydrogen peroxide + Pyridoxal phosphate (R00278, EC 1.4.3.5). Catalysed by pyridoxamine 5'-phosphate oxidase: pdxH (ACLI4M_21650).

Reaction sequence 31 (genes listed for only part of it):
(1) UDP <=> dUDP. Reaction R02018 (nrdA, nrdE), as in step 7 of reaction sequence 21.
(2) dUDP <=> dUTP. Reaction R02331 (ndk), as in step 8 of reaction sequence 21.
(3) dUTP <=> dUMP. dUTP + H2O <=> dUMP + Diphosphate (R02100, EC 3.6.1.23). Catalysed by dUTP diphosphatase: dut (ACLI4M_10000).
(4) dUMP <=> dTMP. Reaction R02101 or R06613.
(5) dTMP <=> dTDP. ATP + dTMP <=> ADP + dTDP (R02094, EC 2.7.4.9). Catalysed by dTMP kinase: tmk (ACLI4M_18300).
(6) dTDP <=> dTTP. ATP + dTDP <=> ADP + dTTP (R02093, EC 2.7.4.6). Catalysed by nucleoside-diphosphate kinase: ndk.

Reaction sequence 32 (genes listed for only part of it):
(1) L-Valine <=> 3-Methyl-2-oxobutanoic acid. Reaction R01214.
(2) 3-Methyl-2-oxobutanoic acid <=> 2-Dehydropantoate. 5,10-Methylenetetrahydrofolate + 3-Methyl-2-oxobutanoic acid + H2O <=> Tetrahydrofolate + 2-Dehydropantoate (R01226, EC 2.1.2.11). Catalysed by 3-methyl-2-oxobutanoate hydroxymethyltransferase: panB (ACLI4M_14110).
(3) 2-Dehydropantoate <=> (R)-Pantoate. (R)-Pantoate + NADP+ <=> 2-Dehydropantoate + NADPH + H+ (R02472, EC 1.1.1.169). Catalysed by 2-dehydropantoate 2-reductase: panE (ACLI4M_15195).
(4) New starting compound: L-Aspartate <=> beta-Alanine. L-Aspartate <=> beta-Alanine + CO2 (R00489, EC 4.1.1.11). Catalysed by aspartate 1-decarboxylase: panD (ACLI4M_14100).
(5) (R)-Pantoate + beta-Alanine <=> Pantothenate. ATP + (R)-Pantoate + beta-Alanine <=> AMP + Diphosphate + Pantothenate (R02473, EC 6.3.2.1). Catalysed by pantoate--beta-alanine ligase: panC (ACLI4M_14105).

Reaction sequence 33 (genes listed for only part of it):
(1) AMP <=> IMP. Reaction R00181.
(2) IMP <=> Inosine. IMP + H2O <=> Inosine + Orthophosphate (R01126, EC 3.1.3.5). Catalysed by 5'/3'-nucleotidase: surE (ACLI4M_04755).
(3) From the substrate of step 1: AMP <=> Adenosine. AMP + H2O <=> Adenosine + Orthophosphate (R00183, EC 3.1.3.5). Catalysed by 5'/3'-nucleotidase: surE.
(4) Adenosine <=> Inosine. Adenosine + H2O <=> Inosine + Ammonia (R01560, EC 3.5.4.4). Catalysed by adenosine deaminase: add (ACLI4M_21385).
(5) Inosine <=> Hypoxanthine. Inosine + Orthophosphate <=> Hypoxanthine + alpha-D-Ribose 1-phosphate (R01863, EC 2.4.2.1). Catalysed by purine-nucleoside phosphorylase: deoD (ACLI4M_13255).
(6) Hypoxanthine <=> Xanthine. Reaction R01768 or R01769.
(7) Xanthine <=> Urate. Reaction R02103 or R02107.

Reaction sequence 34 (genes listed for only part of it):
(1) Ammonia <=> L-Glutamine. ATP + L-Glutamate + Ammonia <=> ADP + Orthophosphate + L-Glutamine (R00253, EC 6.3.1.2). Catalysed by glutamine synthetase: glnA (ACLI4M_09875).
(2) L-Glutamine <=> Carbamoyl phosphate. 2 ATP + L-Glutamine + HCO3- + H2O <=> 2 ADP + Orthophosphate + L-Glutamate + Carbamoyl phosphate (R00575, EC 6.3.5.5). Catalysed by carbamoyl-phosphate synthase large subunit: carB (ACLI4M_13530); carbamoyl-phosphate synthase small subunit: carA (ACLI4M_13525).
(3) Carbamoyl phosphate <=> L-Citrulline. Carbamoyl phosphate + L-Ornithine <=> Orthophosphate + L-Citrulline (R01398, EC 2.1.3.3). Catalysed by ornithine carbamoyltransferase: argF (ACLI4M_06785).
(4) L-Citrulline <=> N-(L-Arginino)succinate. Reaction R01954.
(5) N-(L-Arginino)succinate <=> L-Arginine. Reaction R01086 (argH), as in step 8 of reaction sequence 29.
(6) L-Arginine <=> CO2 + Ammonia. Reaction R13308.

Reaction sequence 35:
(1) Chorismate <=> Prephenate (R01715, EC 5.4.99.5). Catalysed by chorismate mutase / prephenate dehydratase: pheA (ACLI4M_04560); chorismate mutase / prephenate dehydrogenase: tyrA (ACLI4M_04570).
(2) Prephenate <=> Phenylpyruvate. Prephenate <=> Phenylpyruvate + H2O + CO2 (R01373, EC 4.2.1.51). Catalysed by chorismate mutase / prephenate dehydratase: pheA.
(3) Phenylpyruvate <=> L-Phenylalanine. L-Phenylalanine + 2-Oxoglutarate <=> Phenylpyruvate + L-Glutamate (R00694, EC 2.6.1.9). Catalysed by histidinol-phosphate aminotransferase: hisC.

Reaction sequence 36:
(1) Chorismate <=> Prephenate. Reaction R01715 (pheA, tyrA), as in step 1 of reaction sequence 35.
(2) Prephenate <=> 3-(4-Hydroxyphenyl)pyruvate. Prephenate + NAD+ <=> 3-(4-Hydroxyphenyl)pyruvate + CO2 + NADH + H+ (R01728, EC 1.3.1.12). Catalysed by chorismate mutase / prephenate dehydrogenase: tyrA.
(3) 3-(4-Hydroxyphenyl)pyruvate <=> L-Tyrosine. L-Tyrosine + 2-Oxoglutarate <=> 3-(4-Hydroxyphenyl)pyruvate + L-Glutamate (R00734, EC 2.6.1.9). Catalysed by histidinol-phosphate aminotransferase: hisC.

Reaction sequence 37 (genes listed for only part of it):
(1) IMP <=> Xanthosine 5'-phosphate. Reaction R01130.
(2) Xanthosine 5'-phosphate <=> GMP. ATP + Xanthosine 5'-phosphate + Ammonia <=> AMP + Diphosphate + GMP (R01230, EC 6.3.5.2). Catalysed by GMP synthase (glutamine-hydrolysing): guaA (ACLI4M_03440). Alternatively: ATP + Xanthosine 5'-phosphate + L-Glutamine + H2O <=> AMP + Diphosphate + GMP + L-Glutamate (R01231, EC 6.3.5.2). Catalysed by GMP synthase (glutamine-hydrolysing): guaA.
(3) GMP <=> GDP. Reaction R00332.
(4) GDP <=> GTP. ATP + GDP <=> ADP + GTP (R00330, EC 2.7.4.6). Catalysed by nucleoside-diphosphate kinase: ndk.

Reaction sequence 38 (genes listed for only part of it):
(1) L-Arginine <=> Agmatine. L-Arginine <=> Agmatine + CO2 (R00566, EC 4.1.1.19). Catalysed by arginine decarboxylase: speA (ACLI4M_05485).
(2) Agmatine <=> Putrescine. Agmatine + H2O <=> Putrescine + Urea (R01157, EC 3.5.3.11). Catalysed by agmatinase: speB (ACLI4M_05475).
(3) New starting compound: S-Adenosyl-L-methionine <=> S-Adenosylmethioninamine. S-Adenosyl-L-methionine + H+ <=> S-Adenosylmethioninamine + CO2 (R00178, EC 4.1.1.50). Catalysed by S-adenosylmethionine decarboxylase: speD (ACLI4M_14055).
(4) S-Adenosylmethioninamine + Putrescine <=> Spermidine. Reaction R01920.

Reaction sequence 39 (genes listed for only part of it):
(1) L-Histidine <=> Urocanate. L-Histidine <=> Urocanate + Ammonia (R01168, EC 4.3.1.3). Catalysed by histidine ammonia-lyase: hutH (ACLI4M_16825).
(2) Urocanate <=> 4-Imidazolone-5-propanoate. 4-Imidazolone-5-propanoate <=> Urocanate + H2O (R02914, EC 4.2.1.49). Catalysed by urocanate hydratase: hutU (ACLI4M_16820).
(3) 4-Imidazolone-5-propanoate <=> N-Formimino-L-glutamate. 4-Imidazolone-5-propanoate + H2O <=> N-Formimino-L-glutamate (R02288, EC 3.5.2.7). Catalysed by imidazolonepropionase: hutI (ACLI4M_16845).
(4) N-Formimino-L-glutamate <=> N-Formyl-L-glutamate. Reaction R02286.
(5) N-Formyl-L-glutamate <=> L-Glutamate. Reaction R00525.

Reaction sequence 40 (genes listed for only part of it):
(1) Pyruvate <=> (R)-2-Methylmalate. Reaction R07399.
(2) (R)-2-Methylmalate <=> 2-Methylmaleate. (R)-2-Methylmalate <=> 2-Methylmaleate + H2O (R03896, EC 4.2.1.35). Catalysed by 3-isopropylmalate/(R)-2-methylmalate dehydratase large subunit: leuC (ACLI4M_13630); 3-isopropylmalate/(R)-2-methylmalate dehydratase small subunit: leuD (ACLI4M_13625).
(3) 2-Methylmaleate <=> D-erythro-3-Methylmalate. 2-Methylmaleate + H2O <=> D-erythro-3-Methylmalate (R03898, EC 4.2.1.35). Catalysed by 3-isopropylmalate/(R)-2-methylmalate dehydratase large subunit: leuC; 3-isopropylmalate/(R)-2-methylmalate dehydratase small subunit: leuD.
(4) D-erythro-3-Methylmalate <=> 2-Oxobutanoate. 2-Oxobutanoate + CO2 + NADH + H+ <=> D-erythro-3-Methylmalate + NAD+ (R00994, EC 1.1.1.85). Catalysed by 3-isopropylmalate dehydrogenase: leuB (ACLI4M_13635).

Reaction sequence 41 (genes listed for only part of it):
(1) Glycine + Lipoylprotein <=> [Protein]-S8-aminomethyldihydrolipoyllysine + CO2. Reaction R03425.
(2) [Protein]-S8-aminomethyldihydrolipoyllysine + Tetrahydrofolate <=> Dihydrolipoylprotein + 5,10-Methylenetetrahydrofolate + Ammonia (R04125, EC 2.1.2.10). Catalysed by glycine cleavage system T protein (aminomethyltransferase): gcvT (ACLI4M_05305).
(3) Dihydrolipoylprotein <=> Lipoylprotein. Dihydrolipoylprotein + NAD+ <=> Lipoylprotein + NADH + H+ (R03815, EC 1.8.1.4). Catalysed by dihydrolipoyl dehydrogenase: lpdA.
(4) From the substrate of step 2: Glycine + Tetrahydrofolate <=> Ammonia + 5,10-Methylenetetrahydrofolate. Glycine + Tetrahydrofolate + NAD+ <=> 5,10-Methylenetetrahydrofolate + Ammonia + CO2 + NADH + H+ (R01221, EC 1.4.1.27). Catalysed by dihydrolipoyl dehydrogenase: lpdA; glycine cleavage system T protein (aminomethyltransferase): gcvT; glycine cleavage system H protein: gcvH (ACLI4M_05300).

Reaction sequence 42 (genes listed for only part of it):
(1) D-Galactose <=> alpha-D-Galactose (R10619, EC 5.1.3.3). Catalysed by aldose 1-epimerase: galM (ACLI4M_16580).
(2) alpha-D-Galactose <=> alpha-D-Galactose 1-phosphate. ATP + alpha-D-Galactose <=> ADP + alpha-D-Galactose 1-phosphate (R01092, EC 2.7.1.6). Catalysed by galactokinase: galK (ACLI4M_16585).
(3) alpha-D-Galactose 1-phosphate + UDP-glucose <=> UDP-alpha-D-galactose + D-Glucose 1-phosphate. Reaction R00955.
(4) UDP-alpha-D-galactose <=> UDP-glucose. UDP-glucose <=> UDP-alpha-D-galactose (R00291, EC 5.1.3.2). Catalysed by UDP-glucose 4-epimerase: galE (ACLI4M_01425).

Reaction sequence 43 (genes listed for only part of it):
(1) 3-Methyl-2-oxobutanoic acid + Acetyl-CoA <=> alpha-Isopropylmalate. Reaction R01213.
(2) alpha-Isopropylmalate => (2R,3S)-3-Isopropylmalate. alpha-Isopropylmalate <=> 2-Isopropylmaleate + H2O (R03968, EC 4.2.1.33). Catalysed by 3-isopropylmalate/(R)-2-methylmalate dehydratase large subunit: leuC; 3-isopropylmalate/(R)-2-methylmalate dehydratase small subunit: leuD. Then: (2R,3S)-3-Isopropylmalate <=> 2-Isopropylmaleate + H2O (R04001, EC 4.2.1.33). Catalysed by 3-isopropylmalate/(R)-2-methylmalate dehydratase large subunit: leuC; 3-isopropylmalate/(R)-2-methylmalate dehydratase small subunit: leuD.
(3) (2R,3S)-3-Isopropylmalate <=> 4-Methyl-2-oxopentanoate. (2R,3S)-3-Isopropylmalate + NAD+ <=> (2S)-2-Isopropyl-3-oxosuccinate + NADH + H+ (R04426, EC 1.1.1.85). Catalysed by 3-isopropylmalate dehydrogenase: leuB. Then: 4-Methyl-2-oxopentanoate + CO2 <=> (2S)-2-Isopropyl-3-oxosuccinate (R01652). Non-enzymatic.

Reaction sequence 44 (genes listed for only part of it):
(1) GMP <=> Guanosine. GMP + H2O <=> Guanosine + Orthophosphate (R01227, EC 3.1.3.5). Catalysed by 5'/3'-nucleotidase: surE.
(2) Guanosine <=> Guanine. Guanosine + Orthophosphate <=> Guanine + alpha-D-Ribose 1-phosphate (R02147, EC 2.4.2.1). Catalysed by purine-nucleoside phosphorylase: deoD.
(3) Guanine <=> Xanthine. Guanine + H2O <=> Xanthine + Ammonia (R01676, EC 3.5.4.3). Catalysed by guanine deaminase: guaD (ACLI4M_21255).
(4) Xanthine <=> Urate. Reaction R02103 or R02107.

Reaction sequence 45 (genes listed for only part of it):
(1) 3-Phospho-D-glycerate <=> 3-Phosphonooxypyruvate. Reaction R01513.
(2) 3-Phosphonooxypyruvate <=> O-Phospho-L-serine. O-Phospho-L-serine + 2-Oxoglutarate <=> 3-Phosphonooxypyruvate + L-Glutamate (R04173, EC 2.6.1.52). Catalysed by phosphoserine aminotransferase: serC.
(3) O-Phospho-L-serine <=> L-Serine. O-Phospho-L-serine + H2O <=> L-Serine + Orthophosphate (R00582, EC 3.1.3.3). Catalysed by phosphoserine phosphatase: serB (ACLI4M_13275).

Reaction sequence 46 (genes listed for only part of it):
(1) Dimethylallyl diphosphate + Isopentenyl diphosphate <=> Geranyl diphosphate. Dimethylallyl diphosphate + Isopentenyl diphosphate <=> Diphosphate + Geranyl diphosphate (R01658, EC 2.5.1.1). Catalysed by farnesyl diphosphate synthase: ispA (ACLI4M_15175).
(2) Geranyl diphosphate + Isopentenyl diphosphate <=> trans,trans-Farnesyl diphosphate. Geranyl diphosphate + Isopentenyl diphosphate <=> Diphosphate + trans,trans-Farnesyl diphosphate (R02003, EC 2.5.1.10). Catalysed by farnesyl diphosphate synthase: ispA.
(3) trans,trans-Farnesyl diphosphate + Isopentenyl diphosphate <=> Geranylgeranyl diphosphate. Reaction R02061.

Reaction sequence 47 (genes listed for only part of it):
(1) D-Ribulose 5-phosphate <=> D-Arabinose 5-phosphate. Reaction R01530.
(2) D-Arabinose 5-phosphate <=> 3-Deoxy-D-manno-octulosonate 8-phosphate. Reaction R03254.
(3) 3-Deoxy-D-manno-octulosonate 8-phosphate <=> 3-Deoxy-D-manno-octulosonate. 3-Deoxy-D-manno-octulosonate 8-phosphate + H2O <=> 3-Deoxy-D-manno-octulosonate + Orthophosphate (R03350, EC 3.1.3.45). Catalysed by 3-deoxy-D-manno-octulosonate 8-phosphate phosphatase (KDO 8-P phosphatase): kdsC (ACLI4M_07245).
(4) 3-Deoxy-D-manno-octulosonate <=> CMP-3-deoxy-D-manno-octulosonate. CTP + 3-Deoxy-D-manno-octulosonate <=> Diphosphate + CMP-3-deoxy-D-manno-octulosonate (R03351, EC 2.7.7.38). Catalysed by 3-deoxy-manno-octulosonate cytidylyltransferase (CMP-KDO synthetase): kdsB (ACLI4M_17310).

Reaction sequence 48 (genes listed for only part of it):
(1) L-Glutamate <=> L-Glutamyl 5-phosphate. ATP + L-Glutamate <=> ADP + L-Glutamyl 5-phosphate (R00239, EC 2.7.2.11). Catalysed by glutamate 5-kinase: proB (ACLI4M_14675).
(2) L-Glutamyl 5-phosphate <=> L-Glutamate 5-semialdehyde. L-Glutamate 5-semialdehyde + Orthophosphate + NADP+ <=> L-Glutamyl 5-phosphate + NADPH + H+ (R03313, EC 1.2.1.41). Catalysed by glutamate-5-semialdehyde dehydrogenase: proA (ACLI4M_14680).
(3) L-Glutamate 5-semialdehyde <=> (S)-1-Pyrroline-5-carboxylate. L-Glutamate 5-semialdehyde <=> (S)-1-Pyrroline-5-carboxylate + H2O (R03314). Non-enzymatic.
(4) (S)-1-Pyrroline-5-carboxylate <=> L-Proline. Reaction R01251.

Reaction sequence 49:
(1) Starch <=> D-Glucose 1-phosphate. Starch + Orthophosphate <=> Amylose + D-Glucose 1-phosphate (R02111, EC 2.4.1.1). Catalysed by 4-alpha-glucanotransferase: malQ (ACLI4M_08185); glycogen debranching enzyme: glgX (ACLI4M_08235).
(2) D-Glucose 1-phosphate <=> D-Glucose 6-phosphate (R08639, EC 5.4.2.2). Catalysed by phosphoglucomutase: pgm.

Reaction sequence 50 (genes listed for only part of it):
(1) Sedoheptulose 7-phosphate <=> D-glycero-alpha-D-manno-Heptose 7-phosphate (R09769, EC 5.3.1.28). Catalysed by D-sedoheptulose 7-phosphate isomerase: lpcA.
(2) D-glycero-alpha-D-manno-Heptose 7-phosphate <=> D-glycero-alpha-D-manno-Heptose 1,7-bisphosphate. Reaction R09770.
(3) D-glycero-alpha-D-manno-Heptose 1,7-bisphosphate <=> D-glycero-alpha-D-manno-Heptose 1-phosphate. D-glycero-alpha-D-manno-Heptose 1,7-bisphosphate + H2O <=> D-glycero-alpha-D-manno-Heptose 1-phosphate + Orthophosphate (R09771, EC 3.1.3.83). Catalysed by D-glycero-D-manno-heptose 1,7-bisphosphate phosphatase: gmhB.
(4) D-glycero-alpha-D-manno-Heptose 1-phosphate <=> GDP-D-glycero-alpha-D-manno-heptose. Reaction R09772.

Further reactions:
- Acetyl-[acyl-carrier protein] + Malonyl-[acyl-carrier protein] <=> Acetoacetyl-[acp]. Acetyl-[acyl-carrier protein] + Malonyl-[acyl-carrier protein] <=> Acetoacetyl-[acp] + CO2 + Acyl-carrier protein (R04355, EC 2.3.1.41). Catalysed by 3-oxoacyl-[acyl-carrier-protein] synthase I: fabB (ACLI4M_02550).
- (3R)-3-Hydroxybutanoyl-[acyl-carrier protein] <=> But-2-enoyl-[acyl-carrier protein]. (3R)-3-Hydroxybutanoyl-[acyl-carrier protein] <=> But-2-enoyl-[acyl-carrier protein] + H2O (R04428, EC 4.2.1.59). Catalysed by 3-hydroxyacyl-[acyl-carrier protein] dehydratase / trans-2-decenoyl-[acyl-carrier protein] isomerase: fabA (ACLI4M_17680).
- Butyryl-[acp] + Malonyl-[acyl-carrier protein] <=> 3-Oxohexanoyl-[acp]. Butyryl-[acp] + Malonyl-[acyl-carrier protein] <=> 3-Oxohexanoyl-[acp] + CO2 + Acyl-carrier protein (R04952, EC 2.3.1.41). Catalysed by 3-oxoacyl-[acyl-carrier-protein] synthase I: fabB.
- (3R)-3-Hydroxyhexanoyl-[acyl-carrier protein] <=> trans-Hex-2-enoyl-[acp]. (3R)-3-Hydroxyhexanoyl-[acyl-carrier protein] <=> trans-Hex-2-enoyl-[acp] + H2O (R04954, EC 4.2.1.59). Catalysed by 3-hydroxyacyl-[acyl-carrier protein] dehydratase / trans-2-decenoyl-[acyl-carrier protein] isomerase: fabA.
- Hexanoyl-[acp] + Malonyl-[acyl-carrier protein] <=> 3-Oxooctanoyl-[acp]. Hexanoyl-[acp] + Malonyl-[acyl-carrier protein] <=> 3-Oxooctanoyl-[acp] + CO2 + Acyl-carrier protein (R04957, EC 2.3.1.41). Catalysed by 3-oxoacyl-[acyl-carrier-protein] synthase I: fabB.
- (3R)-3-Hydroxyoctanoyl-[acyl-carrier protein] <=> trans-Oct-2-enoyl-[acp]. (3R)-3-Hydroxyoctanoyl-[acyl-carrier protein] <=> trans-Oct-2-enoyl-[acp] + H2O (R04537, EC 4.2.1.59). Catalysed by 3-hydroxyacyl-[acyl-carrier protein] dehydratase / trans-2-decenoyl-[acyl-carrier protein] isomerase: fabA.
- Octanoyl-[acp] + Malonyl-[acyl-carrier protein] <=> 3-Oxodecanoyl-[acp]. Octanoyl-[acp] + Malonyl-[acyl-carrier protein] <=> 3-Oxodecanoyl-[acp] + CO2 + Acyl-carrier protein (R04960, EC 2.3.1.41). Catalysed by 3-oxoacyl-[acyl-carrier-protein] synthase I: fabB.
- (3R)-3-Hydroxydecanoyl-[acyl-carrier protein] <=> trans-Dec-2-enoyl-[acp]. (3R)-3-Hydroxydecanoyl-[acyl-carrier protein] <=> trans-Dec-2-enoyl-[acp] + H2O (R04535, EC 4.2.1.59). Catalysed by 3-hydroxyacyl-[acyl-carrier protein] dehydratase / trans-2-decenoyl-[acyl-carrier protein] isomerase: fabA.
- Decanoyl-[acp] + Malonyl-[acyl-carrier protein] <=> 3-Oxododecanoyl-[acp]. Decanoyl-[acp] + Malonyl-[acyl-carrier protein] <=> 3-Oxododecanoyl-[acp] + CO2 + Acyl-carrier protein (R04963, EC 2.3.1.41). Catalysed by 3-oxoacyl-[acyl-carrier-protein] synthase I: fabB.
- (3R)-3-Hydroxydodecanoyl-[acyl-carrier protein] <=> trans-Dodec-2-enoyl-[acp]. (3R)-3-Hydroxydodecanoyl-[acyl-carrier protein] <=> trans-Dodec-2-enoyl-[acp] + H2O (R04965, EC 4.2.1.59). Catalysed by 3-hydroxyacyl-[acyl-carrier protein] dehydratase / trans-2-decenoyl-[acyl-carrier protein] isomerase: fabA.
- Dodecanoyl-[acyl-carrier protein] + Malonyl-[acyl-carrier protein] <=> 3-Oxotetradecanoyl-[acp]. Dodecanoyl-[acyl-carrier protein] + Malonyl-[acyl-carrier protein] <=> 3-Oxotetradecanoyl-[acp] + CO2 + Acyl-carrier protein (R04726, EC 2.3.1.41). Catalysed by 3-oxoacyl-[acyl-carrier-protein] synthase I: fabB.
- (3R)-3-Hydroxytetradecanoyl-[acyl-carrier protein] <=> trans-Tetradec-2-enoyl-[acp]. (3R)-3-Hydroxytetradecanoyl-[acyl-carrier protein] <=> trans-Tetradec-2-enoyl-[acp] + H2O (R04568, EC 4.2.1.59). Catalysed by 3-hydroxyacyl-[acyl-carrier protein] dehydratase / trans-2-decenoyl-[acyl-carrier protein] isomerase: fabA.
- Tetradecanoyl-[acp] + Malonyl-[acyl-carrier protein] <=> 3-Oxohexadecanoyl-[acp]. Tetradecanoyl-[acp] + Malonyl-[acyl-carrier protein] <=> 3-Oxohexadecanoyl-[acp] + CO2 + Acyl-carrier protein (R04968, EC 2.3.1.41). Catalysed by 3-oxoacyl-[acyl-carrier-protein] synthase I: fabB.
- (3R)-3-Hydroxypalmitoyl-[acyl-carrier protein] <=> trans-Hexadec-2-enoyl-[acp]. (3R)-3-Hydroxypalmitoyl-[acyl-carrier protein] <=> trans-Hexadec-2-enoyl-[acp] + H2O (R04544, EC 4.2.1.59). Catalysed by 3-hydroxyacyl-[acyl-carrier protein] dehydratase / trans-2-decenoyl-[acyl-carrier protein] isomerase: fabA.
- Acetyl-CoA <=> Malonyl-CoA. ATP + Acetyl-CoA + HCO3- <=> ADP + Orthophosphate + Malonyl-CoA (R00742, EC 6.4.1.2). Catalysed by acetyl-CoA carboxylase, biotin carboxylase subunit: accC (ACLI4M_07540); acetyl-CoA carboxylase carboxyl transferase subunit beta: accD (ACLI4M_02400).
- 3-Oxopropanoate <=> 3-Hydroxypropanoate. 3-Hydroxypropanoate + NADP+ <=> 3-Oxopropanoate + NADPH + H+ (R09289, EC 1.1.1.-). Catalysed by 3-hydroxy acid dehydrogenase / malonic semialdehyde reductase: ydfG (ACLI4M_21260).
- 3-Hydroxypropionyl-CoA <=> Propenoyl-CoA. 3-Hydroxypropionyl-CoA <=> Propenoyl-CoA + H2O (R03045, EC 4.2.1.17). Catalysed by 3-hydroxyacyl-CoA dehydrogenase / enoyl-CoA hydratase / 3-hydroxybutyryl-CoA epimerase / enoyl-CoA isomerase: fadB.
- Acetaldehyde <=> Acetyl-CoA. Acetaldehyde + CoA + NAD+ <=> Acetyl-CoA + NADH + H+ (R00228, EC 1.2.1.10). Catalysed by acetaldehyde dehydrogenase / alcohol dehydrogenase: adhE (ACLI4M_19925).
- 3-Oxo-OPC8-CoA <=> OPC6-CoA. OPC6-CoA + Acetyl-CoA <=> CoA + 3-Oxo-OPC8-CoA (R07891, EC 2.3.1.16). Catalysed by acetyl-CoA acyltransferase: fadI, fadA.
- 3-Oxo-OPC6-CoA <=> OPC4-CoA. OPC4-CoA + Acetyl-CoA <=> CoA + 3-Oxo-OPC6-CoA (R07895, EC 2.3.1.16). Catalysed by acetyl-CoA acyltransferase: fadI, fadA.
- 3-Oxo-OPC4-CoA <=> (+)-7-Isojasmonic acid CoA. (+)-7-Isojasmonic acid CoA + Acetyl-CoA <=> CoA + 3-Oxo-OPC4-CoA (R07899, EC 2.3.1.16). Catalysed by acetyl-CoA acyltransferase: fadI, fadA.
- 2-Oxoglutarate <=> L-Glutamate. L-Glutamate + NADP+ + H2O <=> 2-Oxoglutarate + Ammonia + NADPH + H+ (R00248, EC 1.4.1.3, 1.4.1.4). Catalysed by glutamate dehydrogenase (NAD(P)+): ACLI4M_21210; glutamate dehydrogenase (NADP+): gdhA (ACLI4M_11400).
- D-Erythrose 4-phosphate + Glycerone phosphate <=> Sedoheptulose 1,7-bisphosphate. Sedoheptulose 1,7-bisphosphate <=> Glycerone phosphate + D-Erythrose 4-phosphate (R01829, EC 4.1.2.13). Catalysed by fructose-bisphosphate aldolase, class I: fbaB.
- D-Ribose 5-phosphate <=> D-Ribulose 5-phosphate (R01056, EC 5.3.1.6). Catalysed by ribose 5-phosphate isomerase A: rpiA (ACLI4M_05355).
- L-Methionine <=> S-Adenosyl-L-methionine. Orthophosphate + Diphosphate + S-Adenosyl-L-methionine <=> ATP + L-Methionine + H2O (R00177, EC 2.5.1.6). Catalysed by S-adenosylmethionine synthetase: metK (ACLI4M_05490).
- 5-Methylthio-D-ribose <=> S-Methyl-5-thio-D-ribose 1-phosphate. ATP + 5-Methylthio-D-ribose <=> ADP + S-Methyl-5-thio-D-ribose 1-phosphate (R04143, EC 2.7.1.100). Catalysed by 5-methylthioribose kinase: mtnK (ACLI4M_14620).
- S-Methyl-5-thio-D-ribose 1-phosphate <=> S-Methyl-5-thio-D-ribulose 1-phosphate (R04420, EC 5.3.1.23). Catalysed by methylthioribose-1-phosphate isomerase: mtnA (ACLI4M_14615).
- 2,3-Diketo-5-methylthiopentyl-1-phosphate <=> 1,2-Dihydroxy-5-(methylthio)pent-1-en-3-one. 2,3-Diketo-5-methylthiopentyl-1-phosphate + H2O <=> 1,2-Dihydroxy-5-(methylthio)pent-1-en-3-one + Orthophosphate (R07395, EC 3.1.3.77). Catalysed by enolase-phosphatase E1: mtnC (ACLI4M_14605).

The pathway described above: Metabolic pathways - Erwinia sp. LJJL01
KEGG pathway erwl01100
